Microbial metabolism in diverse environments - Janibacter alittae
KEGG pathway jai01120
Organism: Janibacter alittae (Prokaryotes > Bacteria > Actinomycetota > Janibacter)
Derived from the reference map by orthology, which does not show that the pathway is active here.
Only part of this genome's gene assignments is listed here.
Class: Pathway map

Pentose phosphate pathway, oxidative phase, glucose-6P => ribulose-5P (module M00006, complete in this genome)
1. beta-D-Glucose 6-phosphate <=> D-Glucono-1,5-lactone 6-phosphate. beta-D-Glucose 6-phosphate + NADP+ <=> D-Glucono-1,5-lactone 6-phosphate + NADPH + H+ (R02736, EC 1.1.1.363, 1.1.1.49). Catalysed by glucose-6-phosphate 1-dehydrogenase: zwf (V1351_08570). Alternatively: beta-D-Glucose 6-phosphate + NAD+ <=> D-Glucono-1,5-lactone 6-phosphate + NADH + H+ (R10907, EC 1.1.1.363). Catalysed by glucose-6-phosphate 1-dehydrogenase: zwf.
2. D-Glucono-1,5-lactone 6-phosphate <=> 6-Phospho-D-gluconate. D-Glucono-1,5-lactone 6-phosphate + H2O <=> 6-Phospho-D-gluconate (R02035, EC 3.1.1.31). Catalysed by 6-phosphogluconolactonase: pgl (V1351_08580).
3. 6-Phospho-D-gluconate <=> D-Ribulose 5-phosphate. 6-Phospho-D-gluconate + NADP+ <=> D-Ribulose 5-phosphate + CO2 + NADPH + H+ (R01528, EC 1.1.1.44). Catalysed by 6-phosphogluconate dehydrogenase: gnd (V1351_16080). Alternatively: 6-Phospho-D-gluconate + NAD+ <=> D-Ribulose 5-phosphate + CO2 + NADH + H+ (R10221, EC 1.1.1.343). Catalysed by 6-phosphogluconate dehydrogenase: gnd.

Ectoine biosynthesis, aspartate => ectoine (module M00033, complete in this genome)
1. L-Aspartate <=> 4-Phospho-L-aspartate. ATP + L-Aspartate <=> ADP + 4-Phospho-L-aspartate (R00480, EC 2.7.2.4). Catalysed by aspartate kinase: V1351_13295.
2. 4-Phospho-L-aspartate <=> L-Aspartate 4-semialdehyde. Reaction R02291.
3. L-Aspartate 4-semialdehyde <=> L-2,4-Diaminobutanoate. L-Glutamate + L-Aspartate 4-semialdehyde <=> 2-Oxoglutarate + L-2,4-Diaminobutanoate (R06977, EC 2.6.1.76). Catalysed by diaminobutyrate-2-oxoglutarate transaminase: ectB (V1351_07990).
4. L-2,4-Diaminobutanoate <=> N(gamma)-Acetyldiaminobutyrate. L-2,4-Diaminobutanoate + Acetyl-CoA <=> N(gamma)-Acetyldiaminobutyrate + CoA (R06978, EC 2.3.1.178). Catalysed by L-2,4-diaminobutyric acid acetyltransferase: ectA (V1351_07995).
5. N(gamma)-Acetyldiaminobutyrate <=> Ectoine. N(gamma)-Acetyldiaminobutyrate <=> H2O + Ectoine (R06979, EC 4.2.1.108). Catalysed by L-ectoine synthase: V1351_07985.

Pentose phosphate pathway, non-oxidative phase, fructose-6P => ribose-5P (module M00007, complete in this genome)
1. D-Fructose 6-phosphate + D-Glyceraldehyde 3-phosphate <=> D-Erythrose 4-phosphate + D-Xylulose 5-phosphate (R01067, EC 2.2.1.1). Catalysed by transketolase: tkt (V1351_08555).
2. D-Erythrose 4-phosphate + D-Fructose 6-phosphate <=> Sedoheptulose 7-phosphate + D-Glyceraldehyde 3-phosphate. Sedoheptulose 7-phosphate + D-Glyceraldehyde 3-phosphate <=> D-Erythrose 4-phosphate + D-Fructose 6-phosphate (R08575, EC 2.2.1.2). Catalysed by transaldolase: tal (V1351_08560).
3. Sedoheptulose 7-phosphate + D-Glyceraldehyde 3-phosphate <=> D-Ribose 5-phosphate + D-Xylulose 5-phosphate (R01641, EC 2.2.1.1). Catalysed by transketolase: tkt.
4. D-Xylulose 5-phosphate <=> D-Ribulose 5-phosphate. D-Ribulose 5-phosphate <=> D-Xylulose 5-phosphate (R01529, EC 5.1.3.1). Catalysed by ribulose-phosphate 3-epimerase: rpe (V1351_08920).
5. D-Ribulose 5-phosphate <=> D-Ribose 5-phosphate. Reaction R01056.

Reductive pentose phosphate cycle (Calvin cycle) (module M00165, partly present)
1. CO2 + D-Ribulose 1,5-bisphosphate <=> 3-Phospho-D-glycerate. Reaction R00024.
2. 3-Phospho-D-glycerate <=> 3-Phospho-D-glyceroyl phosphate. Reaction R01512.
3. 3-Phospho-D-glyceroyl phosphate <=> D-Glyceraldehyde 3-phosphate. D-Glyceraldehyde 3-phosphate + Orthophosphate + NAD+ <=> 3-Phospho-D-glyceroyl phosphate + NADH + H+ (R01061, EC 1.2.1.12). Catalysed by glyceraldehyde 3-phosphate dehydrogenase (phosphorylating): gap (V1351_08605).
4. D-Glyceraldehyde 3-phosphate <=> Glycerone phosphate (R01015, EC 5.3.1.1). Catalysed by triosephosphate isomerase (TIM): tpiA (V1351_08595).
5. D-Glyceraldehyde 3-phosphate + Glycerone phosphate <=> D-Fructose 1,6-bisphosphate. D-Fructose 1,6-bisphosphate <=> Glycerone phosphate + D-Glyceraldehyde 3-phosphate (R01068, EC 4.1.2.13). Catalysed by fructose-bisphosphate aldolase, class II: fbaA (V1351_00825).
6. D-Fructose 1,6-bisphosphate <=> D-Fructose 6-phosphate. D-Fructose 1,6-bisphosphate + H2O <=> D-Fructose 6-phosphate + Orthophosphate (R00762, EC 3.1.3.11). Catalysed by fructose-1,6-bisphosphatase II: glpX (V1351_03035).
7. D-Fructose 6-phosphate + D-Glyceraldehyde 3-phosphate <=> D-Erythrose 4-phosphate + D-Xylulose 5-phosphate. Reaction R01067 (tkt), as in step 1 of module M00007.
8. D-Erythrose 4-phosphate + Glycerone phosphate <=> Sedoheptulose 1,7-bisphosphate. Sedoheptulose 1,7-bisphosphate <=> Glycerone phosphate + D-Erythrose 4-phosphate (R01829, EC 4.1.2.13). Catalysed by fructose-bisphosphate aldolase, class II: fbaA.
9. From the product of step 7: D-Erythrose 4-phosphate + D-Fructose 6-phosphate <=> Sedoheptulose 7-phosphate + D-Glyceraldehyde 3-phosphate. Reaction R08575 (tal), as in step 2 of module M00007.
10. From the product of step 8: Sedoheptulose 1,7-bisphosphate <=> Sedoheptulose 7-phosphate. Reaction R01845.
11. Sedoheptulose 7-phosphate + D-Glyceraldehyde 3-phosphate <=> D-Ribose 5-phosphate + D-Xylulose 5-phosphate. Reaction R01641 (tkt), as in step 3 of module M00007.
12. D-Ribose 5-phosphate <=> D-Ribulose 5-phosphate. Reaction R01056.
13. From the product of step 11: D-Xylulose 5-phosphate <=> D-Ribulose 5-phosphate. Reaction R01529 (rpe), as in step 4 of module M00007.
14. D-Ribulose 5-phosphate <=> D-Ribulose 1,5-bisphosphate. Reaction R01523.

Further reactions
* 3-Hydroxypropionyl-CoA <=> Propenoyl-CoA. 3-Hydroxypropionyl-CoA <=> Propenoyl-CoA + H2O (R03045, EC 4.2.1.17). Catalysed by enoyl-CoA hydratase: V1351_04485.
* (S)-Methylmalonyl-CoA <=> (R)-Methylmalonyl-CoA. (R)-Methylmalonyl-CoA <=> (S)-Methylmalonyl-CoA (R02765, EC 5.1.99.1). Catalysed by methylmalonyl-CoA/ethylmalonyl-CoA epimerase: mce (V1351_04380).
* (R)-Methylmalonyl-CoA <=> Succinyl-CoA (R00833, EC 5.4.99.2). Catalysed by methylmalonyl-CoA mutase: V1351_02905.
* Succinate <=> Fumarate. Quinone + Succinate <=> Hydroquinone + Fumarate (R02164, EC 1.3.5.1). Catalysed by succinate dehydrogenase flavoprotein subunit: V1351_12495.
* Fumarate <=> (S)-Malate. (S)-Malate <=> Fumarate + H2O (R01082, EC 4.2.1.2). Catalysed by fumarate hydratase, class II: fumC (V1351_14930).
* Crotonoyl-CoA <=> (S)-3-Hydroxybutanoyl-CoA. (S)-3-Hydroxybutanoyl-CoA <=> Crotonoyl-CoA + H2O (R03026, EC 4.2.1.17). Catalysed by enoyl-CoA hydratase: V1351_04485.
* Acetoacetyl-CoA <=> Acetyl-CoA. 2 Acetyl-CoA <=> CoA + Acetoacetyl-CoA (R00238, EC 2.3.1.9). Catalysed by acetyl-CoA C-acetyltransferase: V1351_04385, V1351_07770.
* 4-Hydroxy-2-oxopentanoate <=> Pyruvate + Acetaldehyde. Acetaldehyde + Pyruvate <=> 4-Hydroxy-2-oxopentanoate (R00750, EC 4.1.3.39). Catalysed by 4-hydroxy 2-oxovalerate aldolase: dmpG (V1351_16165).
* Acetyl-CoA <=> Pyruvate. 2 Reduced ferredoxin + Acetyl-CoA + CO2 + 2 H+ <=> 2 Oxidized ferredoxin + Pyruvate + CoA (R01196, EC 1.2.7.11). Catalysed by 2-oxoglutarate/2-oxoacid ferredoxin oxidoreductase subunit beta: V1351_02325.
* Pyruvate <=> Phosphoenolpyruvate. ATP + Pyruvate + Orthophosphate <=> AMP + Phosphoenolpyruvate + Diphosphate (R00206, EC 2.7.9.1). Catalysed by pyruvate, orthophosphate dikinase: ppdK (V1351_14775).
* Pyruvate <=> Oxaloacetate. ATP + Pyruvate + HCO3- <=> ADP + Orthophosphate + Oxaloacetate (R00344, EC 6.4.1.1). Catalysed by pyruvate carboxylase: V1351_09840.
* Succinate <=> Succinyl-CoA. ATP + Succinate + CoA <=> ADP + Orthophosphate + Succinyl-CoA (R00405, EC 6.2.1.5). Catalysed by succinyl-CoA synthetase alpha subunit: sucD (V1351_11955); succinyl-CoA synthetase beta subunit: sucC (V1351_11960).
* Succinyl-CoA <=> 2-Oxoglutarate. 2 Reduced ferredoxin + Succinyl-CoA + CO2 + 2 H+ <=> 2 Oxidized ferredoxin + 2-Oxoglutarate + CoA (R01197, EC 1.2.7.11, 1.2.7.3). Catalysed by 2-oxoglutarate/2-oxoacid ferredoxin oxidoreductase subunit beta: V1351_02325.
* (2S)-Ethylmalonyl-CoA <=> (2R)-Ethylmalonyl-CoA (R09979, EC 5.1.99.1). Catalysed by methylmalonyl-CoA/ethylmalonyl-CoA epimerase: mce.
* 2-Oxoglutarate <=> L-Glutamate. L-Glutamate + NADP+ + H2O <=> 2-Oxoglutarate + Ammonia + NADPH + H+ (R00248, EC 1.4.1.13, 1.4.1.4). Catalysed by glutamate dehydrogenase (NADP+): gdhA (V1351_00670); glutamate synthase (NADPH) large chain: gltB (V1351_08830).
* 5-Aminopentanoate <=> 5-Oxopentanoate. 5-Aminopentanoate + 2-Oxoglutarate <=> 5-Oxopentanoate + L-Glutamate (R02274, EC 2.6.1.48). Catalysed by 4-aminobutyrate aminotransferase / (S)-3-amino-2-methylpropionate transaminase / 5-aminovalerate transaminase: gabT (V1351_13435).
* 5-Oxopentanoate <=> Glutarate. 5-Oxopentanoate + NAD+ + H2O <=> Glutarate + NADH + H+ (R02401, EC 1.2.1.20). Catalysed by succinate-semialdehyde dehydrogenase / glutarate-semialdehyde dehydrogenase: V1351_12075.
* Glycine <=> L-Serine. 5,10-Methylenetetrahydrofolate + Glycine + H2O <=> Tetrahydrofolate + L-Serine (R00945, EC 2.1.2.1). Catalysed by glycine hydroxymethyltransferase: glyA (V1351_04260).
* D-Glycerate <=> 2-Phospho-D-glycerate. D-Glycerate + ATP <=> 2-Phospho-D-glycerate + ADP (R08572, EC 2.7.1.165). Catalysed by glycerate 2-kinase: V1351_06230, V1351_06700.
* 2-Phospho-D-glycerate <=> Phosphoenolpyruvate. 2-Phospho-D-glycerate <=> Phosphoenolpyruvate + H2O (R00658, EC 4.2.1.11). Catalysed by enolase 1/2/3: eno (V1351_12350).
* 2-Oxepin-2(3H)-ylideneacetyl-CoA <=> 3-Oxo-5,6-dehydrosuberyl-CoA semialdehyde. 2-Oxepin-2(3H)-ylideneacetyl-CoA + H2O <=> 3-Oxo-5,6-dehydrosuberyl-CoA semialdehyde (R09836, EC 3.3.2.12). Catalysed by oxepin-CoA hydrolase / 3-oxo-5,6-dehydrosuberyl-CoA semialdehyde dehydrogenase: paaZ (V1351_03560).
* 3-Oxo-5,6-dehydrosuberyl-CoA semialdehyde <=> 3-Oxo-5,6-dehydrosuberyl-CoA. 3-Oxo-5,6-dehydrosuberyl-CoA semialdehyde + NADP+ + H2O <=> 3-Oxo-5,6-dehydrosuberyl-CoA + NADPH + H+ (R09820, EC 1.2.1.91). Catalysed by oxepin-CoA hydrolase / 3-oxo-5,6-dehydrosuberyl-CoA semialdehyde dehydrogenase: paaZ.
* 5-Carboxy-2-pentenoyl-CoA <=> (3S)-3-Hydroxyadipyl-CoA. 5-Carboxy-2-pentenoyl-CoA + H2O <=> (3S)-3-Hydroxyadipyl-CoA (R06942, EC 4.2.1.17). Catalysed by enoyl-CoA hydratase: V1351_04485.
* 3-Oxoadipyl-CoA <=> Succinyl-CoA. Succinyl-CoA + Acetyl-CoA <=> CoA + 3-Oxoadipyl-CoA (R00829, EC 2.3.1.174). Catalysed by 3-oxoadipyl-CoA thiolase: pcaF (V1351_03640).
* (2S)-Lactyl-2-diphospho-5'-guanosine + 7,8-Didemethyl-8-hydroxy-5-deazariboflavin <=> Coenzyme F420-0. 7,8-Didemethyl-8-hydroxy-5-deazariboflavin + (2S)-Lactyl-2-diphospho-5'-guanosine <=> Coenzyme F420-0 + GMP (R09398, EC 2.7.8.28). Catalysed by LPPG:FO 2-phospho-L-lactate transferase: V1351_11460.
* 3-Oxopropanoate <=> Acetyl-CoA. 3-Oxopropanoate + CoA + NAD+ <=> Acetyl-CoA + CO2 + NADH + H+ (R00705, EC 1.2.1.18, 1.2.1.27). Catalysed by malonate-semialdehyde dehydrogenase (acetylating) / methylmalonate-semialdehyde dehydrogenase: V1351_15710.
* 3-Oxopropanoate <=> Acetyl-CoA. 3-Oxopropanoate + CoA + NADP+ <=> Acetyl-CoA + CO2 + NADPH + H+ (R00706, EC 1.2.1.18). Catalysed by malonate-semialdehyde dehydrogenase (acetylating) / methylmalonate-semialdehyde dehydrogenase: V1351_15710.
* Sulfate <=> Adenylyl sulfate. ATP + Sulfate <=> Diphosphate + Adenylyl sulfate (R00529, EC 2.7.7.4). Catalysed by sulfate adenylyltransferase subunit 1: V1351_04070; sulfate adenylyltransferase subunit 2: cysD (V1351_04065); sulfate adenylyltransferase: cysC (V1351_04060).
* Nitrite <=> Nitrate. Nitrite + Acceptor + H2O <=> Nitrate + Reduced acceptor (R00798, EC 1.7.99.-). Catalysed by nitrate reductase / nitrite oxidoreductase, beta subunit: narH (V1351_10815); nitrate reductase gamma subunit: narI (V1351_10825).
* Nitrate <=> Nitrite. Nitrate + Hydroquinone <=> Nitrite + Quinone + H2O (R09497, EC 1.7.5.1). Catalysed by nitrate reductase / nitrite oxidoreductase, beta subunit: narH; nitrate reductase gamma subunit: narI.
* Acetaldehyde <=> Acetate. Acetaldehyde + NADP+ + H2O <=> Acetate + NADPH + H+ (R00711, EC 1.2.1.-). Catalysed by aldehyde dehydrogenase: V1351_14145.
* Fumarate + Acetoacetate <=> 4-Fumarylacetoacetate. Acetoacetate + Fumarate <=> 4-Fumarylacetoacetate + H2O (R01364, EC 3.7.1.2). Catalysed by fumarylacetoacetase: fahA (V1351_06085).
* Pyruvate <=> Phosphoenolpyruvate. ATP + Pyruvate <=> ADP + Phosphoenolpyruvate (R00200, EC 2.7.1.40). Catalysed by pyruvate kinase: pyk (V1351_08820).
* Enolpyruvoyl-2-diphospho-5'-guanosine + 7,8-Didemethyl-8-hydroxy-5-deazariboflavin <=> Dehydro coenzyme F420-0. Enolpyruvoyl-2-diphospho-5'-guanosine + 7,8-Didemethyl-8-hydroxy-5-deazariboflavin <=> GMP + Dehydro coenzyme F420-0 (R12648, EC 2.7.8.28). Catalysed by LPPG:FO 2-phospho-L-lactate transferase: V1351_11460.
* Pyruvate <=> Acetyl-CoA. Pyruvate + CoA + NAD+ <=> Acetyl-CoA + CO2 + NADH + H+ (R00209, EC 1.2.1.104). Catalysed by pyruvate dehydrogenase E1 component: aceE (V1351_09725); dihydrolipoyl dehydrogenase: lpdA (V1351_06640), lpdA (V1351_10475); pyruvate dehydrogenase E2 component (dihydrolipoyllysine-residue acetyltransferase): sucB (V1351_06635).
* Succinate semialdehyde <=> Succinate. Succinate semialdehyde + NAD+ + H2O <=> Succinate + NADH + H+ (R00713, EC 1.2.1.16). Catalysed by succinate-semialdehyde dehydrogenase / glutarate-semialdehyde dehydrogenase: V1351_12075.
* Succinate semialdehyde <=> Succinate. Succinate semialdehyde + NADP+ + H2O <=> Succinate + NADPH + H+ (R00714, EC 1.2.1.16, 1.2.1.79). Catalysed by succinate-semialdehyde dehydrogenase / glutarate-semialdehyde dehydrogenase: V1351_12075.
* L-Glutamate <=> L-Glutamine. 2 L-Glutamate + NADP+ <=> L-Glutamine + 2-Oxoglutarate + NADPH + H+ (R00114, EC 1.4.1.13). Catalysed by glutamate synthase (NADPH) large chain: gltB.
* 2-Oxoglutarate <=> Succinyl-CoA. 2-Oxoglutarate + CoA + NAD+ <=> Succinyl-CoA + CO2 + NADH + H+ (R08549, EC 1.2.1.105). Catalysed by dihydrolipoyl dehydrogenase: lpdA; multifunctional 2-oxoglutarate metabolism enzyme: V1351_04125.
* 4-Aminobutanoate <=> Succinate semialdehyde. 4-Aminobutanoate + 2-Oxoglutarate <=> Succinate semialdehyde + L-Glutamate (R01648, EC 2.6.1.19). Catalysed by 4-aminobutyrate aminotransferase / (S)-3-amino-2-methylpropionate transaminase / 5-aminovalerate transaminase: gabT.
* L-Glutamate <=> L-Glutamyl-tRNA(Glu). tRNA(Glu) + L-Glutamate + ATP <=> L-Glutamyl-tRNA(Glu) + Diphosphate + AMP (R05578, EC 6.1.1.17). Catalysed by glutamyl-tRNA synthetase: gltX (V1351_04770).
* (S)-4-Amino-5-oxopentanoate <=> 5-Aminolevulinate. 5-Aminolevulinate <=> (S)-4-Amino-5-oxopentanoate (R02272, EC 5.4.3.8). Catalysed by glutamate-1-semialdehyde 2,1-aminomutase: hemL (V1351_12510).
* 5-Aminolevulinate <=> Porphobilinogen. 2 5-Aminolevulinate <=> Porphobilinogen + 2 H2O (R00036, EC 4.2.1.24). Catalysed by porphobilinogen synthase: hemB (V1351_12520).
* Porphobilinogen <=> Hydroxymethylbilane. 4 Porphobilinogen + H2O <=> Hydroxymethylbilane + 4 Ammonia (R00084, EC 2.5.1.61). Catalysed by hydroxymethylbilane synthase: hemC (V1351_12530).
* Uroporphyrinogen III <=> Precorrin 2. 2 S-Adenosyl-L-methionine + Uroporphyrinogen III <=> 2 S-Adenosyl-L-homocysteine + Precorrin 2 (R03194, EC 2.1.1.107). Catalysed by uroporphyrin-III C-methyltransferase / precorrin-2 dehydrogenase / sirohydrochlorin ferrochelatase: cobA (V1351_05265).
* Precorrin 2 <=> Sirohydrochlorin. Precorrin 2 + NAD+ <=> Sirohydrochlorin + NADH + H+ (R03947, EC 1.3.1.76). Catalysed by uroporphyrin-III C-methyltransferase / precorrin-2 dehydrogenase / sirohydrochlorin ferrochelatase: cobA.
* 3-Phospho-D-glycerate <=> 3-Phosphonooxypyruvate. 3-Phospho-D-glycerate + NAD+ <=> 3-Phosphonooxypyruvate + NADH + H+ (R01513, EC 1.1.1.95). Catalysed by D-3-phosphoglycerate dehydrogenase / 2-oxoglutarate reductase: serA (V1351_12125).
* L-Serine <=> O-Acetyl-L-serine. L-Serine + Acetyl-CoA <=> O-Acetyl-L-serine + CoA (R00586, EC 2.3.1.30). Catalysed by serine O-acetyltransferase: cysE (V1351_13565).
* L-Serine <=> 5,10-Methylenetetrahydromethanopterin. L-Serine + 5,6,7,8-Tetrahydromethanopterin <=> 5,10-Methylenetetrahydromethanopterin + Glycine + H2O (R09099, EC 2.1.2.1). Catalysed by glycine hydroxymethyltransferase: glyA.
* Formate <=> CO2. Formate + NAD+ <=> H+ + CO2 + NADH (R00519, EC 1.17.1.9). Catalysed by formate dehydrogenase major subunit: fdh (V1351_14970); formate dehydrogenase iron-sulfur subunit: V1351_14975.
* Benzoyl-CoA <=> 2,3-Epoxy-2,3-dihydrobenzoyl-CoA. Benzoyl-CoA + NADPH + H+ + Oxygen <=> 2,3-Epoxy-2,3-dihydrobenzoyl-CoA + NADP+ + H2O (R09555, EC 1.14.13.208). Catalysed by benzoyl-CoA 2,3-epoxidase subunit B: boxB (V1351_03565).
* Formaldehyde <=> Formate. 2 Formaldehyde + H2O <=> Formate + Methanol (R00614, EC 1.2.98.1). Catalysed by formaldehyde dismutase / methanol dehydrogenase: mdo (V1351_14110).
* L-Aspartate 4-semialdehyde <=> (2S,4S)-4-Hydroxy-2,3,4,5-tetrahydrodipicolinate. L-Aspartate 4-semialdehyde + Pyruvate <=> (2S,4S)-4-Hydroxy-2,3,4,5-tetrahydrodipicolinate + H2O (R10147, EC 4.3.3.7). Catalysed by 4-hydroxy-tetrahydrodipicolinate synthase: dapA (V1351_10350).
* Ectoine <=> 5-Hydroxyectoine. Ectoine + 2-Oxoglutarate + Oxygen <=> 5-Hydroxyectoine + Succinate + CO2 (R08050, EC 1.14.11.55). Catalysed by ectoine hydroxylase: thpD (V1351_07150).
* Urea <=> HCO3- + Ammonia. Urea + 2 H2O <=> HCO3- + 2 Ammonia (R13420, EC 3.5.1.5). Catalysed by urease subunit beta: ureB (V1351_01075).
* Ammonia <=> L-Glutamine. ATP + L-Glutamate + Ammonia <=> ADP + Orthophosphate + L-Glutamine (R00253, EC 6.3.1.2). Catalysed by glutamine synthetase: glnA (V1351_06580), glnA (V1351_09605).
* 3'-Phosphoadenylyl sulfate <=> Adenylyl sulfate. 3'-Phosphoadenylyl sulfate + H2O <=> Adenylyl sulfate + Orthophosphate (R00508, EC 3.1.3.7). Catalysed by 3'(2'), 5'-bisphosphate nucleotidase: V1351_04050.
* 3-Oxoadipate <=> 3-Oxoadipyl-CoA. Succinyl-CoA + 3-Oxoadipate <=> Succinate + 3-Oxoadipyl-CoA (R02990, EC 2.8.3.6). Catalysed by 3-oxoadipate CoA-transferase, beta subunit: V1351_13815.
* Anthranilate <=> Anthraniloyl-CoA. ATP + Anthranilate + CoA <=> AMP + Diphosphate + Anthraniloyl-CoA (R00982, EC 6.2.1.32). Catalysed by 2-aminobenzoate-CoA ligase: V1351_03685.
* O-Phospho-L-serine <=> L-Serine. O-Phospho-L-serine + H2O <=> L-Serine + Orthophosphate (R00582, EC 3.1.3.3). Catalysed by phosphoserine phosphatase: serB (V1351_08430).
* D-Fructose 1-phosphate <=> Glycerone phosphate. D-Fructose 1-phosphate <=> Glycerone phosphate + D-Glyceraldehyde (R02568, EC 4.1.2.13). Catalysed by fructose-bisphosphate aldolase, class II: fbaA.
* beta-D-Glucose <=> beta-D-Glucose 6-phosphate. Polyphosphate + beta-D-Glucose <=> Polyphosphate + beta-D-Glucose 6-phosphate (R02187, EC 2.7.1.63). Catalysed by polyphosphate glucokinase: V1351_09630.
* alpha-D-Glucose <=> alpha-D-Glucose 6-phosphate. Polyphosphate + alpha-D-Glucose <=> Polyphosphate + alpha-D-Glucose 6-phosphate (R02189, EC 2.7.1.63). Catalysed by polyphosphate glucokinase: V1351_09630.
* D-Glucose 1-phosphate <=> alpha-D-Glucose 6-phosphate (R00959, EC 5.4.2.2). Catalysed by phosphoglucomutase: pgm (V1351_14065).
* Butanoyl-CoA <=> Crotonoyl-CoA. Butanoyl-CoA + NADP+ <=> Crotonoyl-CoA + NADPH + H+ (R09738, EC 1.3.1.86). Catalysed by crotonyl-CoA reductase: ccrA (V1351_04375).
* 2,4,6/3,5-Pentahydroxycyclohexanone <=> 3D-3,5/4-Trihydroxycyclohexane-1,2-dione. 2,4,6/3,5-Pentahydroxycyclohexanone <=> 3D-3,5/4-Trihydroxycyclohexane-1,2-dione + H2O (R02782, EC 4.2.1.44). Catalysed by inosose dehydratase: V1351_15755.
* 2-Deoxy-5-keto-D-gluconic acid <=> 2-Deoxy-5-keto-D-gluconic acid 6-phosphate. 2-Deoxy-5-keto-D-gluconic acid + ATP <=> 2-Deoxy-5-keto-D-gluconic acid 6-phosphate + ADP (R05661, EC 2.7.1.92). Catalysed by 5-dehydro-2-deoxygluconokinase: iolC (V1351_15750).
* Pyridoxamine <=> Pyridoxal. Pyridoxamine + H2O + Oxygen <=> Pyridoxal + Ammonia + Hydrogen peroxide (R01710, EC 1.4.3.5). Catalysed by pyridoxamine 5'-phosphate oxidase: pdxH (V1351_01685).
* Pyridoxine <=> Pyridoxal. Pyridoxine + Oxygen <=> Pyridoxal + Hydrogen peroxide (R01711, EC 1.4.3.5). Catalysed by pyridoxamine 5'-phosphate oxidase: pdxH.
* L-Homoserine <=> O-Phospho-L-homoserine. ATP + L-Homoserine <=> ADP + O-Phospho-L-homoserine (R01771, EC 2.7.1.39). Catalysed by homoserine kinase: thrB (V1351_04205).
* O-Phospho-L-homoserine <=> L-Threonine. O-Phospho-L-homoserine + H2O <=> L-Threonine + Orthophosphate (R01466, EC 4.2.3.1). Catalysed by threonine synthase: thrC (V1351_04200).
* N-Succinyl-LL-2,6-diaminoheptanedioate <=> LL-2,6-Diaminoheptanedioate. N-Succinyl-LL-2,6-diaminoheptanedioate + H2O <=> Succinate + LL-2,6-Diaminoheptanedioate (R02734, EC 3.5.1.18). Catalysed by succinyl-diaminopimelate desuccinylase: dapE (V1351_03440).
* LL-2,6-Diaminoheptanedioate <=> meso-2,6-Diaminoheptanedioate (R02735, EC 5.1.1.7). Catalysed by diaminopimelate epimerase: dapF (V1351_10165).
* meso-2,6-Diaminoheptanedioate <=> L-Lysine. meso-2,6-Diaminoheptanedioate <=> L-Lysine + CO2 (R00451, EC 4.1.1.20). Catalysed by diaminopimelate decarboxylase: lysA (V1351_04190).
* (2E)-5-Methylhexa-2,4-dienoyl-CoA <=> 3-Hydroxy-5-methylhex-4-enoyl-CoA. (2E)-5-Methylhexa-2,4-dienoyl-CoA + H2O <=> 3-Hydroxy-5-methylhex-4-enoyl-CoA (R08093, EC 4.2.1.17). Catalysed by enoyl-CoA hydratase: V1351_04485.
* O-Phospho-L-serine <=> 3-Phosphonooxypyruvate. O-Phospho-L-serine + 2-Oxoglutarate <=> 3-Phosphonooxypyruvate + L-Glutamate (R04173, EC 2.6.1.52). Catalysed by phosphoserine aminotransferase: serC (V1351_01660).
* 2,3,4,5-Tetrahydrodipicolinate <=> (2S,4S)-4-Hydroxy-2,3,4,5-tetrahydrodipicolinate. 2,3,4,5-Tetrahydrodipicolinate + NAD+ + H2O <=> (2S,4S)-4-Hydroxy-2,3,4,5-tetrahydrodipicolinate + NADH + H+ (R04198, EC 1.17.1.8). Catalysed by 4-hydroxy-tetrahydrodipicolinate reductase: dapB (V1351_10410).
* 2,3,4,5-Tetrahydrodipicolinate <=> (2S,4S)-4-Hydroxy-2,3,4,5-tetrahydrodipicolinate. 2,3,4,5-Tetrahydrodipicolinate + NADP+ + H2O <=> (2S,4S)-4-Hydroxy-2,3,4,5-tetrahydrodipicolinate + NADPH + H+ (R04199, EC 1.17.1.8). Catalysed by 4-hydroxy-tetrahydrodipicolinate reductase: dapB.
* Protoanemonin <=> cis-Acetylacrylate. Protoanemonin + H2O <=> cis-Acetylacrylate (R05510, EC 3.1.1.45). Catalysed by carboxymethylenebutenolidase: V1351_14260.
* 2,3,4,5-Tetrahydrodipicolinate <=> N-Succinyl-2-L-amino-6-oxoheptanedioate. Succinyl-CoA + 2,3,4,5-Tetrahydrodipicolinate + H2O <=> CoA + N-Succinyl-2-L-amino-6-oxoheptanedioate (R04365, EC 2.3.1.117). Catalysed by 2,3,4,5-tetrahydropyridine-2,6-dicarboxylate N-succinyltransferase: dapD (V1351_03435).
* N-Succinyl-LL-2,6-diaminoheptanedioate <=> N-Succinyl-2-L-amino-6-oxoheptanedioate. N-Succinyl-LL-2,6-diaminoheptanedioate + 2-Oxoglutarate <=> N-Succinyl-2-L-amino-6-oxoheptanedioate + L-Glutamate (R04475, EC 2.6.1.17). Catalysed by N-succinyldiaminopimelate aminotransferase: V1351_05065.
* cis-4-Carboxymethylenebut-2-en-4-olide <=> 2-Maleylacetate. cis-4-Carboxymethylenebut-2-en-4-olide + H2O <=> 2-Maleylacetate (R03893, EC 3.1.1.45). Catalysed by carboxymethylenebutenolidase: V1351_14260.
* Chloroacetic acid <=> Glycolate. Chloroacetic acid + H2O <=> Glycolate + Hydrochloric acid (R05287, EC 3.8.1.2). Catalysed by 2-haloacid dehalogenase: V1351_10065.
* cis-2-Chloro-4-carboxymethylenebut-2-en-1,4-olide <=> 2-Chloromaleylacetate. cis-2-Chloro-4-carboxymethylenebut-2-en-1,4-olide + H2O <=> 2-Chloromaleylacetate (R05511, EC 3.1.1.45). Catalysed by carboxymethylenebutenolidase: V1351_14260.
* trans-4-Carboxymethylenebut-2-en-4-olide <=> 2-Maleylacetate. trans-4-Carboxymethylenebut-2-en-4-olide + H2O <=> 2-Maleylacetate (R06838, EC 3.1.1.45). Catalysed by carboxymethylenebutenolidase: V1351_14260.
* 2,5-Dichloro-carboxymethylenebut-2-en-4-olide <=> 2,5-Dichloro-4-oxohex-2-enedioate. 2,5-Dichloro-carboxymethylenebut-2-en-4-olide + H2O <=> 2,5-Dichloro-4-oxohex-2-enedioate (R06835, EC 3.1.1.45). Catalysed by carboxymethylenebutenolidase: V1351_14260.
* 5-Fluoromuconolactone <=> 2-Maleylacetate. 5-Fluoromuconolactone + H2O <=> 2-Maleylacetate + Hydrofluoric acid (R08120, EC 3.1.1.45). Catalysed by carboxymethylenebutenolidase: V1351_14260.
* 4-Fluoromuconolactone <=> 2-Maleylacetate. 4-Fluoromuconolactone + H2O <=> 2-Maleylacetate + Hydrofluoric acid (R08121, EC 3.1.1.45). Catalysed by carboxymethylenebutenolidase: V1351_14260.
* 2,3,5-Trichlorodienelactone <=> 2,3,5-Trichloromaleylacetate. 2,3,5-Trichlorodienelactone + H2O <=> 2,3,5-Trichloromaleylacetate (R09136, EC 3.1.1.45). Catalysed by carboxymethylenebutenolidase: V1351_14260.
* 3-Chloro-2-methyldienelactone <=> 3-Chloro-2-methylmaleylacetate. 3-Chloro-2-methyldienelactone + H2O <=> 3-Chloro-2-methylmaleylacetate (R09220, EC 3.1.1.45). Catalysed by carboxymethylenebutenolidase: V1351_14260.
* 2-Chloro-5-methyl-cis-dienelactone <=> 2-Chloro-5-methylmaleylacetate. 2-Chloro-5-methyl-cis-dienelactone + H2O <=> 2-Chloro-5-methylmaleylacetate (R09222, EC 3.1.1.45). Catalysed by carboxymethylenebutenolidase: V1351_14260.

Modules complete in this genome
* Ectoine biosynthesis, aspartate => ectoine (M00033)
* Pentose phosphate pathway, oxidative phase, glucose-6P => ribulose-5P (M00006)
* Pentose phosphate pathway, non-oxidative phase, fructose-6P => ribose-5P (M00007)
